# Cardiolipin Biosynthesis CL(11:0/a-13:0/i-18:0/23:0) (SMP0186048)

Organism: Homo sapiens
Category: Metabolite Pathway / Metabolic

## Description
Cardiolipin (CL) is an important component of the inner mitochondrial membrane where it constitutes about 20% of the total lipid composition. It is essential for the optimal function of numerous enzymes that are involved in mitochondrial energy metabolism (Wikipedia). Cardiolipin biosynthesis occurs mainly in the mitochondria, but there also exists an alternative synthesis route for CDP-diacylglycerol that takes place in the endoplasmic reticulum. This second route may supplement this pathway. All membrane-localized enzymes are coloured dark green in the image. First, dihydroxyacetone phosphate (or glycerone phosphate) from glycolysis is used by the cytosolic enzyme glycerol-3-phosphate dehydrogenase [NAD(+)] to synthesize sn-glycerol 3-phosphate. Second, the mitochondrial outer membrane enzyme glycerol-3-phosphate acyltransferase esterifies an acyl-group to the sn-1 position of sn-glycerol 3-phosphate to form 1-acyl-sn-glycerol 3-phosphate (lysophosphatidic acid or LPA). Third, the enzyme 1-acyl-sn-glycerol-3-phosphate acyltransferase converts LPA into phosphatidic acid (PA or 1,2-diacyl-sn-glycerol 3-phosphate) by esterifying an acyl-group to the sn-2 position of the glycerol backbone. PA is then transferred to the inner mitochondrial membrane to continue cardiolipin synthesis. Fourth, magnesium-dependent phosphatidate cytidylyltransferase catalyzes the conversion of PA into CDP-diacylglycerol. Fifth, CDP-diacylglycerol--glycerol-3-phosphate 3-phosphatidyltransferase synthesizes phosphatidylglycerophosphate (PGP). Sixth, phosphatidylglycerophosphatase and protein-tyrosine phosphatase dephosphorylates PGP to form phosphatidylglycerol (PG). Last, cardiolipin synthase catalyzes the synthesis of cardiolipin by transferring a phosphatidyl group from a second CDP-diacylglycerol to PG. It requires a divalent metal cation cofactor.

## References
PMID 16678169, PMID 21173190, PMID 22409430, PMID 18238778, PMID 16460752, PMID 24549054, PMID 7772607, PMID 14702039, PMID 17974005